One subsystem of ReconX (opencobra/cobratoolbox), a genome-scale metabolic model of an organism or community that the file does not name: 5 reactions and 2 genes.

1. RE0864, EC 2.7.1.-
   ATP(4-) + H+ + 1-deoxy-1-(N6-lysino)-D-fructose ⇌ ADP + fructoselysine 3-phosphate  (cytosol)
   Genes: '3706;3707;8877;56848'

2. RE0875, EC 2.7.1.-
   ATP(4-) + H+ + fructoseglycine ⇌ ADP + fructoseglycine ketone 3-phosphate  (cytosol)
   Genes: '3706;3707;8877;56848'

3. RE1342_Extracellular, EC 1.1.1.21
   H+ + NAD+ + D-glucitol ⇌ D-glucose + NADH  (extracellular space)
   Genes: '231'

4. RE1508, EC 2.7.1.-
   ATP(4-) + 3 H+ + D-Mannose 1-phosphate ⇌ ADP + D-Mannose 1,6-bisphosphate  (cytosol)
   Genes: '3706;3707;8877;56848'

5. RE2782, EC 2.7.1.-
   ATP(4-) + H+ + D-glucitol ⇌ ADP + sorbitol 3-phosphate  (cytosol)
   Genes: '3706;3707;8877;56848'

Genes: '3706;3707;8877;56848', '231'

Subsystem: Fructose and mannose metabolism